Drug metabolism in Homo sapiens (part 4 of 4)
Subsystem of blankName (saracardoso/Metabolic_Models), a genome-scale metabolic model of Homo sapiens. It holds 572 reactions and 55 genes.

- atorvastatin-acyl-glucuronide / G2 -> glucuronate + atorvastatin-lactone in the endoplasmic reticulum. spontaneous conversion of glucuronide (G2) to lactone form of atorvastatin, no gene assigned. PMID 17470524. Closed in the default model.
- UDP-glucuronate + atorvastatin-lactone -> H+ + UDP + atorvastatin-lactone-ether-glucuronide / G3 in the endoplasmic reticulum. glucuronidation of atorvastatin lactone to atorvastain lactone ether glucuronide (G3) in hepatocytes (EC 2.4.1.17), encoded by UGT2B7 or UGT1A1 or UGT1A8 or UGT1A3 or UGT1A4. PMID 17470524. Closed in the default model.
- H2O + atorvastatin-lactone-ether-glucuronide / G3 -> glucuronate + atorvastatin-lactone in the endoplasmic reticulum. spontaneous conversion of atorvastain lactone ether glucuronide (G3) to atorvastatin-lactone in hepatocytes, no gene assigned. PMID 17470524. Closed in the default model.
- 2 UDP-glucuronate + atorvastatin-acid -> 2 H+ + 2 UDP + atorvastatin-ether-glucuronide -G1 in the endoplasmic reticulum. glucuronidation of atorvastatin to atorvastatin ether glucuronide (G1) in hepatocytes (EC 2.4.1.17), encoded by UGT1A9 or UGT1A3 or UGT1A4. PMID 17470524. Closed in the default model.
- 2 H2O + atorvastatin-ether-glucuronide -G1 -> 2 glucuronate + atorvastatin-acid in the endoplasmic reticulum. spontaneous conversion of atorvastatin ether glucuronide (G1) to atorvastatin-acid, no gene assigned. PMID 17470524. Closed in the default model.
- ATP [cytosol] + H2O [cytosol] + atorvastatin-lactone [cytosol] -> ADP [cytosol] + H+ [cytosol] + Pi [cytosol] + atorvastatin-lactone [extracellular]. efflux of atorvastatin lactone by P-gp from the enterocytes into lumen (EC 3.6.3.44), encoded by ABCB1. PMID 15616150. Closed in the default model.
- HCO3- [cytosol] + atorvastatin-lactone [extracellular] -> HCO3- [extracellular] + atorvastatin-lactone [cytosol]. uptake of atorvastatin-lactone into hepatocytes, encoded by SLCO1B1 or SLCO2B1. Closed in the default model.
- atorvastatin-lactone [cytosol] -> atorvastatin-lactone [endoplasmic reticulum]. ATVLACitr, no gene assigned. Closed in the default model.
- atorvastatin-lactone [extracellular] -> atorvastatin-lactone [cytosol]. passive diffusion of atorvastatin lactone into hepatocytes, no gene assigned. PMID 21710988, 14531725. Closed in the default model.
- ATP [cytosol] + H2O [cytosol] + carboxy-gliclazide [cytosol] -> ADP [cytosol] + H+ [cytosol] + Pi [cytosol] + carboxy-gliclazide [extracellular]. excretion of carboxy-gliclazide into bile, no gene assigned. PMID 1794262. Closed in the default model.
- O2 + Methyl-hydroxy-gliclazide -> H+ + H2O + carboxy-gliclazide in the endoplasmic reticulum. oxidation of methyl-hydroxy-gliclazide to carboxy-gliclazide in hepatocytes, no gene assigned. PMID 18204476, 1794262, 17517049, 8825191, 3984386. Closed in the default model.
- carboxy-gliclazide [endoplasmic reticulum] -> carboxy-gliclazide [cytosol]. CRGLZitr, no gene assigned. Closed in the default model.
- carboxy-gliclazide [cytosol] -> carboxy-gliclazide [extracellular]. excretion of carboxy-gliclazide into hepatic vein, no gene assigned. PMID 8825191. Closed in the default model.
- H+ + NADPH + O2 + cerivastatin-M1 -> H2O + NADP+ + cerivastatin-M24 in the endoplasmic reticulum. hydroxylation of cerivastatin-M1 to M24 in hepatocytes (EC 1.14.14.1, 1.14.13.-), encoded by CYP2C8 or CYP3A4. PMID 10976657, 12433802, 9172950, 10976657, 20739906, 9804052, 11129127. Closed in the default model.
- cerivastatin-M24 [endoplasmic reticulum] -> cerivastatin-M24 [cytosol]. CRVSM24itr, no gene assigned. Closed in the default model.
- ATP [cytosol] + H2O [cytosol] + cerivastatin-M24 [cytosol] -> ADP [cytosol] + H+ [cytosol] + Pi [cytosol] + cerivastatin-M24 [extracellular]. efflux of cerivastatin-M24 into bile, encoded by ABCG2. Closed in the default model.
- cerivastatin-M24 [cytosol] -> cerivastatin-M24 [extracellular]. exit of cerivastatin-M24 into hepatic vein, no gene assigned. PMID 10976657. Closed in the default model.
- cerivastatin-M1 [cytosol] -> cerivastatin-M1 [extracellular]. exit of cerivastatin-M1 into hepatic vein, no gene assigned. PMID 10976657. Closed in the default model.
- 2 H+ + NADPH + O2 + SAH + cerivastatin-M23 -> H2O2 + NADP+ + SAM + cerivastatin-M24 in the endoplasmic reticulum. demethylation of cerivastatin-M23 to M24 in hepatocytes (EC 1.14.14.1, 1.14.13.-), encoded by CYP2C8 or CYP3A4. PMID 10976657, 12433802, 9172950, 10976657, 20739906, 9804052, 11129127. Closed in the default model.
- ATP [cytosol] + H2O [cytosol] + cerivastatin [extracellular] -> ADP [cytosol] + H+ [cytosol] + Pi [cytosol] + cerivastatin [cytosol]. cerivastatin uptake by hepatocytes by active transport, no gene assigned. PMID 10976657. Closed in the default model.
- ATP [cytosol] + H2O [cytosol] + cerivastatin [cytosol] -> ADP [cytosol] + H+ [cytosol] + Pi [cytosol] + cerivastatin [extracellular]. efflux of cerivastatin by P-gp or BCRP from the enterocytes into lumen (EC 3.6.3.44), encoded by ABCB1 or ABCG2. PMID 20103563. Closed in the default model.
- cerivastatin [extracellular] -> cerivastatin [cytosol]. cerivastatin uptake by enterocytes, no gene assigned. PMID 10976657. Closed in the default model.
- cerivastatin [cytosol] -> cerivastatin [endoplasmic reticulum]. CRVSitr, no gene assigned. Closed in the default model.
- 2 H+ + NADPH + O2 + SAH + cerivastatin -> H2O2 + NADP+ + SAM + cerivastatin-M1 in the endoplasmic reticulum. demethylation of cerivastatin to M1 in hepatocytes (EC 1.14.14.1, 1.14.13.-), encoded by CYP2C8 or CYP3A4. PMID 12433802, 9172950, 10976657, 20739906, 9804052, 11129127. Closed in the default model.
- UDP-glucuronate + cerivastatin-M1 -> H+ + UDP + cerivastatin-M1-glucuronide in the endoplasmic reticulum. glucuronidation of cerivastatin-M1 (EC 2.4.1.17), encoded by UGT1A1 or UGT1A3. PMID 9172950, 11950779, 15801541. Closed in the default model.
- H2O + cerivastatin-M1-glucuronide -> glucuronate + cerivastatin-M1 in the endoplasmic reticulum. beta-glucuronidase of cerivastatin-M1-glucuronide to M1 form (EC 3.2.1.31), encoded by GUSB. PMID 9172950, 11950779, 15801541. Closed in the default model.
- SAM + cerivastatin-M1-glucuronide -> glucuronate + H+ + SAH + cerivastatin-M22 in the endoplasmic reticulum. spontaneous conversion of glucuronide to cerivastatin-M22 in hepatocytes, no gene assigned. PMID 9172950, 11950779, 15801541. Closed in the default model.
- cerivastatin-M22 [endoplasmic reticulum] -> cerivastatin-M22 [cytosol]. CRVSM22itr, no gene assigned. Closed in the default model.
- H+ + H2O + SAH + cerivastatin-M22 -> SAM + cerivastatin-M1 in the cytosol. de-lactonization of cerivastatin-M22 to cerivastatin-M1 in hepatocytes, no gene assigned. PMID 9172950, 11950779, 15801541. Closed in the default model.
- ATP [cytosol] + H2O [cytosol] + cerivastatin-M1 [cytosol] -> ADP [cytosol] + H+ [cytosol] + Pi [cytosol] + cerivastatin-M1 [extracellular]. efflux of cerivastatin-M1 into bile, encoded by ABCG2. Closed in the default model.
- H+ + NADPH + O2 + cerivastatin -> H2O + NADP+ + cerivastatin-M23 in the endoplasmic reticulum. hydroxylation of cerivastatin to M23 in hepatocytes (EC 1.14.14.1), encoded by CYP2C8. PMID 12433802, 9172950, 10976657, 20739906, 9804052, 11129127. Closed in the default model.
- UDP-glucuronate + cerivastatin-M23 -> H+ + UDP + cerivastatin-M23-glucuronide in the endoplasmic reticulum. glucuronidation of cerivastatin-M23 (EC 2.4.1.17), encoded by UGT1A1 or UGT1A3. PMID 9172950, 11950779, 15801541. Closed in the default model.
- H2O + cerivastatin-M23-glucuronide -> glucuronate + cerivastatin-M23 in the endoplasmic reticulum. beta-glucuronidase of cerivastatin-M23-glucuronide to M23 form (EC 3.2.1.31), encoded by GUSB. PMID 9172950, 11950779, 15801541. Closed in the default model.
- SAM + cerivastatin-M23-glucuronide -> glucuronate + H+ + SAH + cerivastatin-M31 in the endoplasmic reticulum. spontaneous conversion of glucuronide to cerivastatin-M31 in hepatocytes, no gene assigned. PMID 9172950, 11950779, 15801541. Closed in the default model.
- HCO3- [cytosol] + cerivastatin [extracellular] -> HCO3- [extracellular] + cerivastatin [cytosol]. cerivastatin uptake by hepatocytes, encoded by SLCO1B1. Closed in the default model.
- cyclosporine [extracellular] -> cyclosporine [cytosol]. uptake of cyclosporine by the enterocytes, no gene assigned. PMID 1540489. Closed in the default model.
- ATP [cytosol] + H2O [cytosol] + cyclosporine [cytosol] -> ADP [cytosol] + H+ [cytosol] + Pi [cytosol] + cyclosporine [extracellular]. efflux of cyclosporine by P-gp from the enterocytes into lumen (EC 3.6.3.44), encoded by ABCB1. PMID 20103563. Closed in the default model.
- cyclosporine [cytosol] -> cyclosporine [endoplasmic reticulum]. CSAitr, no gene assigned. Closed in the default model.
- CoA + H2O + NAD+ + fluvastatin -> acetyl-CoA + H+ + H2O2 + NADH + deoxy-fluvastatin-dinor in the peroxisome. formation of deoxy-fluvastatin-dinor (EC 1.3.3.6, 4.2.1.17, 1.1.1.35, 2.3.1.16), encoded by ACAA1 or EHHADH or HSD17B4 or ACOX1. PMID 9804052, 8104114. Closed in the default model.
- 4 H+ + NADPH + O2 + 3 SAH + fluvastatin -> H2O2 + NADP+ + 3 SAM + N-desisopropyl-fluvastatin in the endoplasmic reticulum. oxidation of fluvastatin to N-desisopropyl-fluvastatin in hepatocytes (EC 1.14.13.-), encoded by CYP2C9. PMID 10064574, 11368292, 8104114, 9804052. Closed in the default model.
- ATP [cytosol] + H2O [cytosol] + dehydro-gliclazide [cytosol] -> ADP [cytosol] + H+ [cytosol] + Pi [cytosol] + dehydro-gliclazide [extracellular]. excretion of dehydro-gliclazide into bile, no gene assigned. PMID 1794262. Closed in the default model.
- NADP+ + Gliclazide -> H+ + NADPH + dehydro-gliclazide in the cytosol. dehydrogenation of gliclazide to dehydro-gliclazide in hepatocytes, no gene assigned. PMID 8825191. Closed in the default model.
- dehydro-gliclazide [cytosol] -> dehydro-gliclazide [extracellular]. excretion of dehydro-gliclazide into hepatic vein, no gene assigned. PMID 8825191. Closed in the default model.
- 3 H+ + O2 + 3 SAH + Tacrolimus -> 3 SAM + 31-O-Desmethyl,19-Hydroxy,37, 39-Epoxy-tacrolimus in the endoplasmic reticulum. formation of epoxy derivative of tacrolimus in hepatocytes, no gene assigned. PMID 12190331, 7536652, 17965516, 16501005. Closed in the default model.
- UDP-glucuronate + fluvastatin -> H+ + UDP + fluvstatin-glucuronide in the endoplasmic reticulum. glucuronidation of fluvastatin, no gene assigned. PMID 15801541, 11950779, 8104114. Closed in the default model.
- fluvstatin-glucuronide -> glucuronate + trans-lactone-fluvastatin in the endoplasmic reticulum. spontaneous conversion of glucuronide to trans-lactone-fluvastatin in hepatocytes, no gene assigned. PMID 15801541, 11950779, 8104114. Closed in the default model.
- H2O + trans-lactone-fluvastatin -> fluvastatin in the endoplasmic reticulum. hydrolysis of lactone to fluvastatin in hepatocytes, no gene assigned. PMID 15801541, 11950779, 8104114. Closed in the default model.
- trans-lactone-fluvastatin [endoplasmic reticulum] -> trans-lactone-fluvastatin [cytosol]. TLACFVSitr, no gene assigned. Closed in the default model.
- trans-lactone-fluvastatin [cytosol] -> trans-lactone-fluvastatin [extracellular]. exit of trans-lactone-fluvastatin into hepatic vein for excretion in urine, no gene assigned. PMID 8104114, 11368292. Closed in the default model.
- ATP [cytosol] + H2O [cytosol] + fluvastatin [cytosol] -> ADP [cytosol] + H+ [cytosol] + Pi [cytosol] + fluvastatin [extracellular]. efflux of fluvastatin into bile for excretion into faeces, no gene assigned. Closed in the default model.
- HCO3- [cytosol] + fluvastatin [extracellular] -> HCO3- [extracellular] + fluvastatin [cytosol]. uptake of fluvastatin by enterocytes, encoded by SLCO2B1. Closed in the default model.
- fluvastatin [cytosol] -> fluvastatin [extracellular]. efflux of fluvastatin from enterocytes into portal blood, no gene assigned. PMID 11368292. Closed in the default model.
- fluvastatin -> threo-isomer of fluvastain in the cytosol. threo isomer formation of fluvastatin, no gene assigned. PMID 8104114. Closed in the default model.
- threo-isomer of fluvastain [cytosol] -> threo-isomer of fluvastain [extracellular]. exit of threo-isomer of fluvastain into hepatic vein for excretion in urine, no gene assigned. PMID 8104114, 11368292. Closed in the default model.
- fluvastatin [cytosol] -> fluvastatin [peroxisome]. FVSitx, no gene assigned. Closed in the default model.
- ATP + CoA + fluvastatin -> AMP + PPi + fluvastatin-CoA form in the cytosol. FVSCOAhc, no gene assigned. Closed in the default model.
- fluvastatin-CoA form [cytosol] -> fluvastatin-CoA form [peroxisome]. FVSCOAitx, no gene assigned. Closed in the default model.
- 4 CoA + 2 H2O + 4 NAD+ + NADPH + 2 O2 + fluvastatin-CoA form -> 4 acetyl-CoA + 3 H+ + 2 H2O2 + 4 NADH + NADP+ + des-isoproylpropionic-acid-fluvastatin-CoA in the peroxisome. beta oxidation (4 cycles) & CYP oxidation of fluvastatin-CoA to des-isoproylpropionic-acid-fluvastatin-CoA in hepatocytes (EC 1.3.3.6, 4.2.1.17, 1.1.1.35, 2.3.1.16, 1.14.13.-), encoded by ACAA1 or EHHADH or HSD17B4 or CYP2C9 or ACOX1. PMID 9804052, 8104114. Closed in the default model.
- des-isoproylpropionic-acid-fluvastatin-CoA [peroxisome] -> des-isoproylpropionic-acid-fluvastatin-CoA [cytosol]. PROFVSCOAitx, no gene assigned. Closed in the default model.
- H2O + 2 SAM + des-isoproylpropionic-acid-fluvastatin-CoA -> CoA + 2 H+ + 2 SAH + des-isoproylpropionic-acid-fluvastatin in the cytosol. thioesterase/ hydrolase for release of des-isoproylpropionic-acid-fluvastatin in hepatocytes, no gene assigned. PMID 9804052, 8104114. Closed in the default model.
- des-isoproylpropionic-acid-fluvastatin [cytosol] -> des-isoproylpropionic-acid-fluvastatin [extracellular]. exit of des-isoproylpropionic-acid-fluvastatin into hepatic vein, no gene assigned. PMID 8104114, 11368292. Closed in the default model.
- fluvastatin [cytosol] -> fluvastatin [endoplasmic reticulum]. FVSitr, no gene assigned. Closed in the default model.
- ATP [cytosol] + H2O [cytosol] + Gliclazide [cytosol] -> ADP [cytosol] + H+ [cytosol] + Pi [cytosol] + Gliclazide [extracellular]. excretion of gliclazide into bile, no gene assigned. PMID 1794262. Closed in the default model.
- Gliclazide [extracellular] -> Gliclazide [cytosol]. uptake of gliclazide into enterocytes, no gene assigned. PMID 18844675, 1794262. Closed in the default model.
- Gliclazide [cytosol] -> Gliclazide [endoplasmic reticulum]. GLZitr, no gene assigned. Closed in the default model.
- H+ + NADPH + O2 + Gliclazide -> H2O + NADP+ + Methyl-hydroxy-gliclazide in the endoplasmic reticulum. oxidation of gliclazide to methyl-hydroxy-gliclazide in hepatocytes (EC 1.14.13.-, 1.14.14.1), encoded by CYP2C18 or CYP2C9 or CYP2C19. PMID 18204476, 1794262, 17517049, 8825191, 3984386. Closed in the default model.
- Methyl-hydroxy-gliclazide [endoplasmic reticulum] -> Methyl-hydroxy-gliclazide [cytosol]. MHGLZitr, no gene assigned. Closed in the default model.
- ATP [cytosol] + H2O [cytosol] + Methyl-hydroxy-gliclazide [cytosol] -> ADP [cytosol] + H+ [cytosol] + Pi [cytosol] + Methyl-hydroxy-gliclazide [extracellular]. excretion of Methyl-hydroxy-gliclazide into bile, no gene assigned. PMID 1794262. Closed in the default model.
- Methyl-hydroxy-gliclazide [cytosol] -> Methyl-hydroxy-gliclazide [extracellular]. excretion of Methyl-hydroxy-gliclazide into hepatic vein, no gene assigned. PMID 8825191. Closed in the default model.
- O2 + Losartan -> H+ + H2O + Losartan-E3174/ losartan-M6 in the endoplasmic reticulum. oxidation of losartan to active metabolite EXP3174 (M6) in hepatocytes (EC 1.14.13.-), encoded by CYP2C9 or CYP3A4. PMID 16029066, 7736913, 1352222, 8529329, 7736926, 11408373. Closed in the default model.
- UDP-glucuronate + Losartan-E3174/ losartan-M6 -> UDP + Losartan-M4 (glucuronide derivative) in the endoplasmic reticulum. glucuronidation of losartan-M6 to losartan-M4 in hepatocytes, no gene assigned. PMID 16029066, 1352222, 18378273. Closed in the default model.
- Losartan-E3174/ losartan-M6 [endoplasmic reticulum] -> Losartan-E3174/ losartan-M6 [cytosol]. LST4EXPitr, no gene assigned. Closed in the default model.
- chloride [cytosol] + Losartan-E3174/ losartan-M6 [extracellular] -> chloride [extracellular] + Losartan-E3174/ losartan-M6 [cytosol]. uptake of Losartan-E3174 into hepatocytes, no gene assigned. PMID 12024214. Closed in the default model.
- chloride [extracellular] + Torasemide-M1 [cytosol] -> chloride [cytosol] + Torasemide-M1 [extracellular]. efflux of Torasemide-M1 into hepatic vein, no gene assigned. PMID 9474471. Closed in the default model.
- chloride [cytosol] + Losartan-N2-glucuronide / Losartan-M7 [extracellular] -> chloride [extracellular] + Losartan-N2-glucuronide / Losartan-M7 [cytosol]. uptake of Losartan-N2-glucuronide / Losartan-M7 into hepatocytes, no gene assigned. PMID 12024214. Closed in the default model.
- chloride [extracellular] + Torasemide-M3 [cytosol] -> chloride [cytosol] + Torasemide-M3 [extracellular]. efflux of Torasemide-M3 into hepatic vein, no gene assigned. PMID 9474471. Closed in the default model.
- chloride [cytosol] + Losartan [extracellular] -> chloride [extracellular] + Losartan [cytosol]. uptake of losartan via antiport into enterocytes, no gene assigned. PMID 12024214. Closed in the default model.
- chloride [extracellular] + Torasemide-M5 [cytosol] -> chloride [cytosol] + Torasemide-M5 [extracellular]. efflux of Torasemide-M5 into hepatic vein, no gene assigned. PMID 9474471. Closed in the default model.
- chloride [extracellular] + Torasemide [cytosol] -> chloride [cytosol] + Torasemide [extracellular]. efflux of Torasemide into hepatic vein, no gene assigned. PMID 9474471. Closed in the default model.
- HCO3- [cytosol] + Torasemide [extracellular] -> HCO3- [extracellular] + Torasemide [cytosol]. uptake of torasemide into enterocytes via antiport, no gene assigned. Closed in the default model.
- Torasemide [cytosol] -> Torasemide [endoplasmic reticulum]. TMDitr, no gene assigned. Closed in the default model.
- H+ + NADPH + O2 + Torasemide -> H2O + NADP+ + Torasemide-M1 in the endoplasmic reticulum. tolyl methylhydroxylation of torasemide in hepatocytes (EC 1.14.13.-), encoded by CYP2C9. PMID 7891318, 9474471, 15592327, 16969365, 19442083. Closed in the default model.
- O2 + Torasemide-M1 -> H+ + H2O + Torasemide-M5 in the endoplasmic reticulum. oxidation of torasemide-M1 to M5 in hepatocytes (EC 1.14.13.-), encoded by CYP2C9. PMID 7891318, 9474471, 15592327, 16969365, 19442083. Closed in the default model.
- Torasemide-M1 [endoplasmic reticulum] -> Torasemide-M1 [cytosol]. TMDM1itr, no gene assigned. Closed in the default model.
- H+ + NADPH + O2 + Torasemide -> H2O + NADP+ + Torasemide-M3 in the endoplasmic reticulum. hydroxylation of torasemide to torasemide-M3 in hepatocytes, no gene assigned. PMID 7891318, 9474471, 15592327, 16969365, 19442083. Closed in the default model.
- AKG [cytosol] + Na+ [extracellular] + Torasemide [extracellular] -> AKG [extracellular] + Na+ [cytosol] + Torasemide [cytosol]. uptake of torasemide into hepatocytes via OAT1, encoded by SLC22A6. PMID 15039295, 16934049, 15592327, 10919840. Closed in the default model.
- Torasemide [extracellular] -> Torasemide [cytosol]. uptake of torasemide into enterocytes via diffusion, no gene assigned. Closed in the default model.
- ATP [cytosol] + H2O [cytosol] + Losartan [cytosol] -> ADP [cytosol] + H+ [cytosol] + Pi [cytosol] + Losartan [extracellular]. efflux of losartan by P-gp from the enterocytes into lumen (EC 3.6.3.44), encoded by ABCB1. PMID 20103563. Closed in the default model.
- Losartan [extracellular] -> Losartan [cytosol]. uptake of losartan via diffusion into enterocytes, no gene assigned. PMID 10725273, 18824524. Closed in the default model.
- Losartan [cytosol] -> Losartan [endoplasmic reticulum]. LSTNitr, no gene assigned. Closed in the default model.
- UDP-glucuronate + Losartan -> UDP + Losartan-N1-glucuronide in the endoplasmic reticulum. formation of losartan-N1-glucuronide in hepatocytes (EC 2.4.1.17), encoded by UGT1A10. PMID 18378273. Closed in the default model.
- H+ + NADPH + O2 + Losartan -> H2O + NADP+ + Losartan-M1 in the endoplasmic reticulum. oxidation of losartan to Losartan-M1 in hepatocytes (EC 1.14.13.-), encoded by CYP2C9 or CYP3A4. PMID 16029066, 1352222, 18378273. Closed in the default model.
- H+ + NADPH + O2 + Losartan -> H2O + NADP+ + Losartan-M2 in the endoplasmic reticulum. oxidation of losartan to Losartan-M2 in hepatocytes (EC 1.14.13.-), encoded by CYP2C9 or CYP3A4. PMID 16029066, 1352222, 18378273. Closed in the default model.
- H+ + NADPH + O2 + Losartan -> H2O + NADP+ + Losartan-M5 in the endoplasmic reticulum. oxidation of losartan to Losartan-M5 in hepatocytes (EC 1.14.13.-), encoded by CYP2C9 or CYP3A4. PMID 16029066, 1352222, 18378273. Closed in the default model.
- UDP-glucuronate + Losartan -> UDP + Losartan-N2-glucuronide / Losartan-M7 in the endoplasmic reticulum. glucuronidation of losartan to losartan-M7/Losartan-N2-glucuronide in hepatocytes (EC 2.4.1.17), encoded by UGT2B7 or UGT2B17 or UGT1A9 or UGT1A1 or UGT1A8 or UGT1A10 or UGT1A3 or UGT1A7 or UGT1A4. PMID 16029066, 1352222, 18378273. Closed in the default model.
- Losartan-N2-glucuronide / Losartan-M7 [endoplasmic reticulum] -> Losartan-N2-glucuronide / Losartan-M7 [cytosol]. LSTNM7itr, no gene assigned. Closed in the default model.
- ATP + lovastatin-hydroxyacid form -> AMP + PPi + lovastatin lactone form in the cytosol. reconversion of open acid form to lactone form of lovastatin, no gene assigned. PMID 11560866, 7905377, 11950779. Closed in the default model.
- H2O + lovastatin lactone form -> H+ + lovastatin-hydroxyacid form in the cytosol. conversion of pro-durg lovastatin to active hydroxyacid form in hepatocytes (EC 3.1.1.2), encoded by PON3. PMID 9929499, 15772423, 1929403. Closed in the default model.
- ATP [cytosol] + H2O [cytosol] + lovastatin-hydroxyacid form [cytosol] -> ADP [cytosol] + H+ [cytosol] + Pi [cytosol] + lovastatin-hydroxyacid form [extracellular]. efflux of lovastatin acid by P-gp from the enterocytes into lumen (EC 3.6.3.44), encoded by ABCB1. PMID 20103563. Closed in the default model.
- lovastatin-hydroxyacid form [cytosol] -> lovastatin-hydroxyacid form [endoplasmic reticulum]. LVSTACIDitr, no gene assigned. Closed in the default model.
- H+ + NADPH + O2 + lovastatin-hydroxyacid form -> H2O + NADP+ + 6'-beta-hydroxy-lovastatin-acid form in the endoplasmic reticulum. hydroxylation of lovastatin-hydroxyacid form to 6-beta-hydroxy-lovastatin-acid form (EC 1.14.13.-, 1.14.14.1), encoded by CYP3A5 or CYP2C8 or CYP3A4. PMID 15998357. Closed in the default model.
- 6'-beta-hydroxy-lovastatin-acid form [endoplasmic reticulum] -> 6'-beta-hydroxy-lovastatin-acid form [cytosol]. 6HLVSTACIDitr, no gene assigned. Closed in the default model.
- H+ + NADPH + O2 + lovastatin-hydroxyacid form -> 2 H2O + NADP+ + 6'-exomethylene-lovastatin-acid form in the endoplasmic reticulum. hydroxylation of lovastatin-hydroxyacid form to 6-beta-hydroxy-lovastatin-acid form (EC 1.14.13.-, 1.14.14.1), encoded by CYP3A5 or CYP2C8 or CYP3A4. PMID 15998357. Closed in the default model.
- 6'-exomethylene-lovastatin-acid form [endoplasmic reticulum] -> 6'-exomethylene-lovastatin-acid form [cytosol]. 6MELVACIDitr, no gene assigned. Closed in the default model.
- ATP [cytosol] + H2O [cytosol] + lovastatin lactone form [cytosol] -> ADP [cytosol] + H+ [cytosol] + Pi [cytosol] + lovastatin lactone form [extracellular]. efflux of lovastatin lactone by P-gp from the enterocytes into lumen (EC 3.6.3.44), encoded by ABCB1. PMID 20103563. Closed in the default model.
- lovastatin lactone form [extracellular] -> lovastatin lactone form [cytosol]. uptake of lovastatin by enterocytes, no gene assigned. PMID 16714062. Closed in the default model.
- lovastatin lactone form [cytosol] -> lovastatin lactone form [endoplasmic reticulum]. LVSTitr, no gene assigned. Closed in the default model.
- H+ + NADPH + O2 + lovastatin lactone form -> H2O + NADP+ + 3''-hydroxy-lovastatin lactone form in the endoplasmic reticulum. oxidation of lovastatin to 3-hydroxy-lovastatin in hepatocytes (EC 1.14.13.-, 1.14.14.1), encoded by CYP3A5 or CYP2C8 or CYP3A4. PMID 1929403, 15998357, 11029845. Closed in the default model.
- 3''-hydroxy-lovastatin lactone form [endoplasmic reticulum] -> 3''-hydroxy-lovastatin lactone form [cytosol]. 3HLVSTitr, no gene assigned. Closed in the default model.
- H+ + NADPH + O2 + lovastatin lactone form -> H2O + NADP+ + 6'-beta-hydroxy-lovastatin lactone form in the endoplasmic reticulum. oxidation of lovastatin to 6-beta-hydroxy-lovastatin in hepatocytes (EC 1.14.13.-, 1.14.14.1), encoded by CYP3A5 or CYP2C8 or CYP3A4. PMID 1929403, 15998357, 11029845. Closed in the default model.
- 6'-beta-hydroxy-lovastatin lactone form [endoplasmic reticulum] -> 6'-beta-hydroxy-lovastatin lactone form [cytosol]. 6HLVSTitr, no gene assigned. Closed in the default model.
- H+ + NADPH + O2 + lovastatin lactone form -> 2 H2O + NADP+ + 6'-exomethylene-lovastatin lactone form in the endoplasmic reticulum. oxidation of lovastatin to 6-exomethylene-lovastatin in hepatocytes (EC 1.14.13.-, 1.14.14.1), encoded by CYP3A5 or CYP2C8 or CYP3A4. PMID 1929403, 15998357, 11029845. Closed in the default model.
- 6'-exomethylene-lovastatin lactone form [endoplasmic reticulum] -> 6'-exomethylene-lovastatin lactone form [cytosol]. 6MELVSTitr, no gene assigned. Closed in the default model.
- Midazolam-glucuronide [cytosol] -> Midazolam-glucuronide [extracellular]. efflux of midazolam-glucuronide into hepatic vein, no gene assigned. PMID 18256203, 7199324. Closed in the default model.
- Midazolam [extracellular] -> Midazolam [cytosol]. uptake of midazolam by enterocytes, no gene assigned. PMID 17498391. Closed in the default model.
- ATP [cytosol] + H2O [cytosol] + Midazolam [cytosol] -> ADP [cytosol] + H+ [cytosol] + Pi [cytosol] + Midazolam [extracellular]. efflux of midazolam by P-gp from the enterocytes into lumen (EC 3.6.3.44), encoded by ABCB1. PMID 12751631. Closed in the default model.
- Midazolam [cytosol] -> Midazolam [endoplasmic reticulum]. MDZitr, no gene assigned. Closed in the default model.
- UDP-glucuronate + Midazolam -> UDP + Midazolam-glucuronide in the endoplasmic reticulum. MDZGLChr, no gene assigned. Closed in the default model.
- Midazolam-glucuronide [endoplasmic reticulum] -> Midazolam-glucuronide [cytosol]. MDZGLCitr, no gene assigned. Closed in the default model.
- ATP [cytosol] + H2O [cytosol] + pitavastatin [cytosol] -> ADP [cytosol] + H+ [cytosol] + Pi [cytosol] + pitavastatin [extracellular]. efflux of pitavastatin by BCRP from the enterocytes into lumen, encoded by ABCG2. Closed in the default model.
- HCO3- [cytosol] + pitavastatin [extracellular] -> HCO3- [extracellular] + pitavastatin [cytosol]. uptake of pitavastatin by enterocytes, encoded by SLCO1A2 or SLCO2B1. Closed in the default model.
- pitavastatin [cytosol] -> pitavastatin [extracellular]. efflux of pitavastatin from enterocytes into portal blood, no gene assigned. PMID 17721009, 17657716, 17086094. Closed in the default model.
- pitavastatin [cytosol] -> pitavastatin [endoplasmic reticulum]. PTVSTitr, no gene assigned. Closed in the default model.
- 2 UDP-glucuronate + pitavastatin -> 2 UDP + pitavastatin-glucuronide in the endoplasmic reticulum. glucuronidation of pitavastatin in hepatocytes (EC 2.4.1.17), encoded by UGT1A6 or UGT2B7 or UGT1A1 or UGT1A3 or UGT1A4. PMID 12519692, 15801541, 11950779. Closed in the default model.
- pitavastatin-glucuronide -> 2 glucuronate + pitavastatin-lactone in the endoplasmic reticulum. spontaneous conversion of glucuronide to lactone form of pitavastatin in hepatocytes, no gene assigned. PMID 12519692, 15801541, 11950779. Closed in the default model.
- 2 H2O + pitavastatin-lactone -> 2 H+ + pitavastatin in the endoplasmic reticulum. hydrolysis of latone to free acid form of pitavastatin in hepatocytes (EC 3.1.1.2), encoded by PON3. PMID 12519692, 15801541, 11950779. Closed in the default model.
- H+ + NADPH + 2 O2 + pitavastatin -> H2O2 + NADP+ + pitavastatin-M13 in the endoplasmic reticulum. oxidation of pitavastatin to pitavastatin-M13 in hepatocytes (EC 1.14.13.-, 1.14.14.1), encoded by CYP2C9 or CYP2C8. PMID 12519692, 10077432. Closed in the default model.
- pitavastatin-M13 [endoplasmic reticulum] -> pitavastatin-M13 [cytosol]. PTVSTM13itr, no gene assigned. Closed in the default model.
- pitavastatin-M13 [cytosol] -> pitavastatin-M13 [extracellular]. PTVSTM13te, no gene assigned. Closed in the default model.
- O2 + pitavastatin -> 2 H2O + pitavastatin-M3 in the endoplasmic reticulum. oxidation of pitavastatin to pitavastatin-M3 in hepatocytes (EC 1.14.13.-), encoded by CYP3A4. PMID 12519692, 10077432. Closed in the default model.
- pitavastatin-lactone [endoplasmic reticulum] -> pitavastatin-lactone [cytosol]. PTVSTLACitr, no gene assigned. Closed in the default model.
- pitavastatin-lactone [cytosol] -> pitavastatin-lactone [extracellular]. exit of pravastatin-lactone into hepatic vein, no gene assigned. PMID 12519692, 22356292. Closed in the default model.
- ATP [cytosol] + H2O [cytosol] + simvastatin dihydroxy acid form [cytosol] -> ADP [cytosol] + H+ [cytosol] + Pi [cytosol] + simvastatin dihydroxy acid form [extracellular]. efflux of simvastatin dihydroxy acid form into bile, encoded by ABCB1. Closed in the default model.
- H2O + simvastatin-acyl-glucuronide -> glucuronate + H+ + simvastatin dihydroxy acid form in the endoplasmic reticulum. beta-glucuronidation of simvastatin-acyl-glucuronide to simvastatin dihydroxy acid form (EC 3.2.1.31), encoded by GUSB. PMID 11950779. Closed in the default model.
- UDP-glucuronate + simvastatin dihydroxy acid form -> UDP + simvastatin-acyl-glucuronide in the endoplasmic reticulum. glucuronidation of the open acid form of simvastatin (EC 2.4.1.17), encoded by UGT1A1 or UGT1A3. PMID 11950779. Closed in the default model.
- simvastatin-acyl-glucuronide -> glucuronate + simvastatin lactone form in the endoplasmic reticulum. spontaneous conversion of glucuronide to lactone form of simvastatin, no gene assigned. PMID 11950779. Closed in the default model.
- simvastatin dihydroxy acid form [cytosol] -> simvastatin dihydroxy acid form [extracellular]. efflux of simvastatin dihydroxy acid form into hepatic vein, no gene assigned. PMID 1971563. Closed in the default model.
- ATP [cytosol] + H2O [cytosol] + simvastatin lactone form [cytosol] -> ADP [cytosol] + H+ [cytosol] + Pi [cytosol] + simvastatin lactone form [extracellular]. efflux of simvastatin by P-gp from the enterocytes into lumen (EC 3.6.3.44), encoded by ABCB1. PMID 15616150. Closed in the default model.
- simvastatin lactone form [extracellular] -> simvastatin lactone form [cytosol]. uptake of simvastatin by enterocytes, no gene assigned. PMID 16714062. Closed in the default model.
- H2O + simvastatin lactone form -> H+ + simvastatin dihydroxy acid form in the cytosol. conversion of simvastatin pro-drug to active form (EC 3.1.1.2), encoded by PON3. PMID 1976071, 9321523, 1971563, 11950779. Closed in the default model.
- ATP + simvastatin dihydroxy acid form -> AMP + PPi + simvastatin lactone form in the cytosol. conversion of open acid form to lactone form of simvastatin, no gene assigned. PMID 11950779. Closed in the default model.
- simvastatin lactone form [cytosol] -> simvastatin lactone form [endoplasmic reticulum]. SMVitr, no gene assigned. Closed in the default model.
- simvastatin dihydroxy acid form [cytosol] -> simvastatin dihydroxy acid form [endoplasmic reticulum]. SMVACIDitr, no gene assigned. Closed in the default model.
- HCO3- [cytosol] + simvastatin lactone form [extracellular] -> HCO3- [extracellular] + simvastatin lactone form [cytosol]. uptake of simvastatin by hepatocytes, encoded by SLCO1B1. PMID 21245207, 19785645, 21942630. Closed in the default model.
- Tacrolimus [extracellular] -> Tacrolimus [cytosol]. uptake of tacrolimus by enterocytes, no gene assigned. PMID 12676880. Closed in the default model.
- ATP [cytosol] + H2O [cytosol] + Tacrolimus [cytosol] -> ADP [cytosol] + H+ [cytosol] + Pi [cytosol] + Tacrolimus [extracellular]. efflux of tacrolimus into intestinal lumen by P-gp, encoded by ABCB1. Closed in the default model.
- Tacrolimus [cytosol] -> Tacrolimus [endoplasmic reticulum]. TACRitr, no gene assigned. Closed in the default model.